# Selenocompound metabolism - Francisella philomiragia GA01-2801
KEGG pathway fpj00450
Organism: Francisella philomiragia GA01-2801 (Prokaryotes > Bacteria > other Gammaproteobacteria > Francisella)
Projected from a reference pathway through KEGG orthologs, so not all of it need apply to this organism.
Class: Metabolism > Metabolism of other amino acids

Reactions:
L-Selenocysteine => L-Alanine + Hydrogen selenide. L-Selenocysteine + Reduced acceptor <=> Hydrogen selenide + L-Alanine + Acceptor (R03599, EC 4.4.1.16). Catalysed by cysteine desulfurase / selenocysteine lyase: sufS (LA02_1747).
Selenate => Adenylyl selenate. ATP + Selenate <=> Diphosphate + Adenylyl selenate (R04929, EC 2.7.7.4). Catalysed by sulfate adenylyltransferase subunit 1: cysN (LA02_906); sulfate adenylyltransferase subunit 2: cysD (LA02_904).
L-Selenomethionine => Selenomethionyl-tRNA(Met). ATP + L-Selenomethionine + tRNA(Met) <=> AMP + Diphosphate + Selenomethionyl-tRNA(Met) (R04773, EC 6.1.1.10). Catalysed by methionyl-tRNA synthetase: metG (LA02_2001).
Selenite => Hydrogen selenide. Hydrogen selenide + 3 NADP+ + 3 H2O <=> Selenite + 3 NADPH + 5 H+ (R03596, EC 1.8.1.9). Catalysed by thioredoxin reductase (NADPH): trxB (LA02_1869).
Methylselenic acid => Methaneselenol. 2 NADPH + 2 H+ + Methylselenic acid <=> 2 NADP+ + 2 H2O + Methaneselenol (R09372, EC 1.8.1.9). Catalysed by thioredoxin reductase (NADPH): trxB.
